Pentose and glucuronate interconversions in an organism or community that the file does not name
Subsystem of metannogen (qiqiguana/candor), a genome-scale metabolic model of an organism or community that the file does not name. It holds 8 reactions.
The model file names no subsystems; reactions are grouped by the subsystem or pathway that their identifiers have in BiGG, VMH, KEGG or MetaCyc, so a group may be only a fragment of its pathway.

1. ATP:D ribulose 5 phosphotransferase
   ATP + D_Ribulose ⇌ ADP + D Ribulose 5 phosphate  (cytosol)

2. ATP:L ribulose 5 phosphotransferase
   ATP + L_Ribulose ⇌ ADP + L Ribulose 5 phosphate  (cytosol)

3. L ribulose 5 phosphate 4 epimerase
   L Ribulose 5 phosphate ⇌ D Xylulose 5 phosphate  (cytosol)

4. L ribulose 5 phosphate 3 epimerase;L xylulose 5 phosphate 3 epimerase
   L Ribulose 5 phosphate ⇌ L Xylulose 5 phosphate  (cytosol)

5. xylitol:NAD_oxidoreductase
   Xylitol + NAD+ ⇌ L_Xylulose + NADH + H+  (cytosol)

6. Xylitol:NADP+ 4 oxidoreductase L xylulose forming
   Xylitol + NADP+ ⇌ L_Xylulose + NADPH + H+  (cytosol)

7. UTP:alpha D glucose 1 phosphate uridylyltransferase
   UTP + D Glucose 1 phosphate → Diphosphate + UDP_glucose  (cytosol)

8. UDP glucose:NAD+ 6 oxidoreductase
   UDP_glucose + H2O + 2 NAD+ ⇌ 2 NADH + H+ + UDP_glucuronate  (cytosol)